AGORA2 Enterococcus faecalis RM4679: Vitamin B12 metabolism
Organism: Enterococcus faecalis RM4679
11 reactions and 1 gene.

reaction | equation | compartment | EC | gene rule | PMID
Cobinamide adenyltransferase | ATP + Cobinamide + H+ ⇌ Adenosyl cobinamide + triphosphate(5-) | cytosol | 2.5.1.17 | - | -
Adenosyl cobinamide kinase | Adenosyl cobinamide + ATP → Adenosyl cobinamide phosphate + ADP + H+ | cytosol | 2.7.1.156 | - | -
Adenosyl cobinamide phosphate guanyltransferase | Adenosyl cobinamide phosphate + GTP + H+ → Adenosine-GDP-cobinamide + Diphosphate | cytosol | 2.7.1.156 | - | -
Adenosylcobalamin 5-phosphate synthase | Adenosine-GDP-cobinamide + N1-(alpha-D-ribosyl)-5,6-dimethylbenzimidazole → Adenosylcobalamin + GMP + H+ | cytosol | 3.1.3.73 | - | -
Oxygen Independent coproporphyrinogen-III oxidase | 2 S-Adenosyl-L-methionine + Coproporphyrinogen III → 2 CO2 + 2 5-Deoxyadenosine + 2 L-methionine + Protoporphyrinogen IX | cytosol | 1.3.99.22 | - | -
protoporphyrinogen oxidase (anaerobic) | 3 Fumarate + Protoporphyrinogen IX → Protoporphyrin + 3 Succinate | cytosol | 1.3.3.4 | - | -
cob(I)yrinic acid a,c-diamide adenosyltransferase | ATP + Cob(I)yrinate a,c diamide + H+ → Adenosyl cobyrinate diamide + triphosphate(5-) | cytosol | 2.5.1.17 | 1158625.3.1722_31.peg | -
alpha-ribazole 5-phosphate phosphatase | N1-(5-Phospho-alpha-D-ribosyl)-5,6-dimethylbenzimidazole + H2O → phosphate + N1-(alpha-D-ribosyl)-5,6-dimethylbenzimidazole | cytosol | 3.1.3.- | - | -
uroporphyrinogen methyltransferase | 2 S-Adenosyl-L-methionine + Uroporphyrinogen III → 2 S-Adenosyl-L-homocysteine + dihydrosirohydrochlorin + H+ | cytosol | 2.1.1.107 | - | -
sirohydrochlorin dehydrogenase (NAD) | dihydrosirohydrochlorin + NAD+ → H+ + NADH + sirohydrochlorin | cytosol | 1.3.1.76, 2.1.1.107 | - | -
sirohydrochlorin ferrochelatase | Fe2+ + sirohydrochlorin → 3 H+ + Siroheme | cytosol | 2.1.1.107, 1.3.1.76, 4.99.1.4 | - | -